A KEGG organism pathway
Organism: Escherichia sp. F1 (Prokaryotes > Bacteria > Enterobacteria > Escherichia)
The steps and any description are KEGG's general ones. This genome's genes are matched to them by orthology.
Only part of this genome's gene assignments is listed here.

[Reaction sequence 1]
1. Pyruvate => (S)-2-Acetolactate. (S)-2-Acetolactate + CO2 <=> 2 Pyruvate (R00226, EC 2.2.1.6). Catalysed by acetolactate synthase I/II/III large subunit: ilvB (ACK8NJ_00165), ilvI (ACK8NJ_19465), ilvG (ACK8NJ_23455); acetolactate synthase I/III small subunit: ilvN (ACK8NJ_00170), ilvN (ACK8NJ_19460); acetolactate synthase II small subunit: ilvM (ACK8NJ_23450).
2. (S)-2-Acetolactate <=> 3-Hydroxy-3-methyl-2-oxobutanoic acid (R05071, EC 1.1.1.86). Catalysed by ketol-acid reductoisomerase: ilvC (ACK8NJ_23425).
3. 3-Hydroxy-3-methyl-2-oxobutanoic acid <=> (R)-2,3-Dihydroxy-3-methylbutanoate. (R)-2,3-Dihydroxy-3-methylbutanoate + NADP+ <=> 3-Hydroxy-3-methyl-2-oxobutanoic acid + NADPH + H+ (R04440, EC 1.1.1.86). Catalysed by ketol-acid reductoisomerase: ilvC.
* Alternative to steps 2-3: (S)-2-Acetolactate => (R)-2,3-Dihydroxy-3-methylbutanoate. (R)-2,3-Dihydroxy-3-methylbutanoate + NADP+ <=> (S)-2-Acetolactate + NADPH + H+ (R04439, EC 1.1.1.86). Catalysed by ketol-acid reductoisomerase: ilvC.
4. (R)-2,3-Dihydroxy-3-methylbutanoate => 3-Methyl-2-oxobutanoic acid. (R)-2,3-Dihydroxy-3-methylbutanoate <=> 3-Methyl-2-oxobutanoic acid + H2O (R04441, EC 4.2.1.9). Catalysed by dihydroxy-acid dehydratase: ilvD (ACK8NJ_23440).
5. 3-Methyl-2-oxobutanoic acid => L-Valine. L-Valine + 2-Oxoglutarate <=> 3-Methyl-2-oxobutanoic acid + L-Glutamate (R01214, EC 2.6.1.42). Catalysed by branched-chain amino acid aminotransferase: ilvE (ACK8NJ_23445).
6. New starting compound: 2-Oxobutanoate => (S)-2-Aceto-2-hydroxybutanoate. Pyruvate + 2-Oxobutanoate <=> (S)-2-Aceto-2-hydroxybutanoate + CO2 (R08648, EC 2.2.1.6). Catalysed by acetolactate synthase I/II/III large subunit: ilvB, ilvI, ilvG; acetolactate synthase I/III small subunit: ilvN; acetolactate synthase II small subunit: ilvM.
7. (S)-2-Aceto-2-hydroxybutanoate <=> (R)-3-Hydroxy-3-methyl-2-oxopentanoate (R05069, EC 1.1.1.86). Catalysed by ketol-acid reductoisomerase: ilvC.
8. (R)-3-Hydroxy-3-methyl-2-oxopentanoate <=> (R)-2,3-Dihydroxy-3-methylpentanoate. (R)-2,3-Dihydroxy-3-methylpentanoate + NADP+ <=> (R)-3-Hydroxy-3-methyl-2-oxopentanoate + NADPH + H+ (R05068, EC 1.1.1.86). Catalysed by ketol-acid reductoisomerase: ilvC.
9. (R)-2,3-Dihydroxy-3-methylpentanoate => (S)-3-Methyl-2-oxopentanoic acid. (R)-2,3-Dihydroxy-3-methylpentanoate <=> (S)-3-Methyl-2-oxopentanoic acid + H2O (R05070, EC 4.2.1.9). Catalysed by dihydroxy-acid dehydratase: ilvD.
10. (S)-3-Methyl-2-oxopentanoic acid => L-Isoleucine. L-Isoleucine + 2-Oxoglutarate <=> (S)-3-Methyl-2-oxopentanoic acid + L-Glutamate (R02199, EC 2.6.1.42). Catalysed by branched-chain amino acid aminotransferase: ilvE.

[Reaction sequence 2]
1. 3-Methyl-2-oxobutanoic acid + Acetyl-CoA => alpha-Isopropylmalate. alpha-Isopropylmalate + CoA <=> Acetyl-CoA + 3-Methyl-2-oxobutanoic acid + H2O (R01213, EC 2.3.3.13). Catalysed by 2-isopropylmalate synthase: leuA (ACK8NJ_19485).
2. alpha-Isopropylmalate <=> (2R,3S)-3-Isopropylmalate. alpha-Isopropylmalate <=> 2-Isopropylmaleate + H2O (R03968, EC 4.2.1.33). Catalysed by 3-isopropylmalate/(R)-2-methylmalate dehydratase large subunit: leuC (ACK8NJ_19495); 3-isopropylmalate/(R)-2-methylmalate dehydratase small subunit: leuD (ACK8NJ_19500). Then: (2R,3S)-3-Isopropylmalate <=> 2-Isopropylmaleate + H2O (R04001, EC 4.2.1.33). Catalysed by 3-isopropylmalate/(R)-2-methylmalate dehydratase large subunit: leuC; 3-isopropylmalate/(R)-2-methylmalate dehydratase small subunit: leuD.
3. (2R,3S)-3-Isopropylmalate => 4-Methyl-2-oxopentanoate. (2R,3S)-3-Isopropylmalate + NAD+ <=> (2S)-2-Isopropyl-3-oxosuccinate + NADH + H+ (R04426, EC 1.1.1.85). Catalysed by 3-isopropylmalate dehydrogenase: leuB (ACK8NJ_19490). Then: 4-Methyl-2-oxopentanoate + CO2 <=> (2S)-2-Isopropyl-3-oxosuccinate (R01652). Non-enzymatic.

[Reaction sequence 3 (genes listed for only part of it)]
1. Pyruvate => (R)-2-Methylmalate. Reaction R07399.
2. (R)-2-Methylmalate => 2-Methylmaleate. (R)-2-Methylmalate <=> 2-Methylmaleate + H2O (R03896, EC 4.2.1.35). Catalysed by 3-isopropylmalate/(R)-2-methylmalate dehydratase large subunit: leuC; 3-isopropylmalate/(R)-2-methylmalate dehydratase small subunit: leuD.
3. 2-Methylmaleate => D-erythro-3-Methylmalate. 2-Methylmaleate + H2O <=> D-erythro-3-Methylmalate (R03898, EC 4.2.1.35). Catalysed by 3-isopropylmalate/(R)-2-methylmalate dehydratase large subunit: leuC; 3-isopropylmalate/(R)-2-methylmalate dehydratase small subunit: leuD.
4. D-erythro-3-Methylmalate => 2-Oxobutanoate. 2-Oxobutanoate + CO2 + NADH + H+ <=> D-erythro-3-Methylmalate + NAD+ (R00994, EC 1.1.1.85). Catalysed by 3-isopropylmalate dehydrogenase: leuB.

[Further reactions]
* L-Threonine => 2-Oxobutanoate. L-Threonine <=> 2-Oxobutanoate + Ammonia (R00996, EC 4.3.1.19). Catalysed by threonine dehydratase: tdcB (ACK8NJ_02995), ilvA (ACK8NJ_23435).
* 3-Methyl-2-oxobutanoic acid <=> L-Valine. L-Valine + Pyruvate <=> 3-Methyl-2-oxobutanoic acid + L-Alanine (R01215, EC 2.6.1.66). Catalysed by valine--pyruvate aminotransferase: avtA (ACK8NJ_00710); alanine-synthesizing transaminase: alaA (ACK8NJ_07575).
* L-Leucine <=> 4-Methyl-2-oxopentanoate. L-Leucine + 2-Oxoglutarate <=> 4-Methyl-2-oxopentanoate + L-Glutamate (R01090, EC 2.6.1.42). Catalysed by branched-chain amino acid aminotransferase: ilvE.

The pathway described above: Valine, leucine and isoleucine biosynthesis - Escherichia sp. F1
KEGG pathway esf00290
Class: Metabolism > Amino acid metabolism

[Modules complete in this genome]
* Valine/isoleucine biosynthesis, pyruvate => valine / 2-oxobutanoate => isoleucine (M00019)
* Isoleucine biosynthesis, threonine => 2-oxobutanoate => isoleucine (M00570)
* Leucine biosynthesis, 2-oxoisovalerate => 2-oxoisocaproate (M00432)
